KBase model GCF_000022725.1: Inorganic Ion Transport and Metabolism
Organism: Bartonella grahamii as4aup
6 reactions and 8 genes.
The model file names no subsystems; reactions are grouped by the subsystem or pathway that their identifiers have in BiGG, VMH, KEGG or MetaCyc, so a group may be only a fragment of its pathway.

reaction | equation | compartment | EC | gene rule | PMID
Cadmium-translocating P-type ATPase | H2O [cytosol] + ATP [cytosol] + Cd2+ [cytosol] -> ADP [cytosol] + Phosphate [cytosol] + H+ [cytosol] + Cd2+ [extracellular space] | several | 3.6.3.3, 3.6.3.46, 3.A.3.-.- | BGR_RS10070 | -
phosphate-transporting ATPase | H2O [cytosol] + ATP [cytosol] + Phosphate [extracellular space] <-> ADP [cytosol] + 2 Phosphate [cytosol] + H+ [cytosol] | several | 3.6.3.27, 3.A.1.7.-, 7.3.2.1 | BGR_RS01240 and BGR_RS01250 and BGR_RS01245 and BGR_RS01255 | -
zinc transport via ABC system | H2O [cytosol] + ATP [cytosol] + Zn2+ [extracellular space] -> ADP [cytosol] + Phosphate [cytosol] + Zn2+ [cytosol] + H+ [cytosol] | several | 3.A.1.15.-, 7.2.2.s | BGR_RS00990 and BGR_RS01000 and BGR_RS00995 | -
ATP phosphohydrolase (ferric-ion-transporting) | H2O [cytosol] + ATP [cytosol] + fe3 [extracellular space] -> ADP [cytosol] + Phosphate [cytosol] + H+ [cytosol] + fe3 [cytosol] | several | 3.6.3.30, 7.2.2.e | - | -
Mercury (Hg+2) ABC transporter | H2O [cytosol] + ATP [cytosol] + Hg2+ [cytosol] -> ADP [cytosol] + Phosphate [cytosol] + H+ [cytosol] + Hg2+ [extracellular space] | several | - | BGR_RS10070 | -
Hydrogen sulfide oxidation | Sulfate + H+ -> 2 O2 + H2S | cytosol | - | - | -

Genes: BGR_RS10070, BGR_RS01240, BGR_RS01250, BGR_RS01245, BGR_RS01255, BGR_RS00990, BGR_RS01000, BGR_RS00995